NAD de novo biosynthesis IV (anaerobic) in an organism or community that the file does not name
Subsystem of PJ (cumbof/muODE), a genome-scale metabolic model of an organism or community that the file does not name. It holds 6 reactions and 4 genes.

1. ATP:nicotinamide-nucleotide adenylyltransferase (rxn00105_c0), EC 2.7.7.18
   ATP + Nicotinamide ribonucleotide ⇌ PPi + NAD  (cytosol)
   Genes: CP102285_1_1820

2. glycerone phosphate:iminosuccinate alkyltransferase (cyclizing) (rxn02988_c0), EC 2.5.1.72
   Iminoaspartate + Glycerone-phosphate → 2 H2O + Phosphate + Quinolinate  (cytosol)
   Genes: CP102285_1_3162

3. Nicotinate-nucleotide:pyrophosphate phosphoribosyltransferase (carboxylating) (rxn02402_c0), EC 2.4.2.19
   H+ + PRPP + Quinolinate → PPi + CO2 + Nicotinate ribonucleotide  (cytosol)
   Genes: CP102285_1_2567

4. ATP:nicotinamide-nucleotide adenylyltransferase (rxn02155_c0), EC 2.7.7.18
   ATP + Nicotinate ribonucleotide ⇌ PPi + Deamido-NAD  (cytosol)
   Genes: CP102285_1_1820

5. deamido-NAD+:ammonia ligase (AMP-forming) (rxn00138_c0), EC 6.3.5.1
   ATP + NH3 + Deamido-NAD → PPi + 2 H+ + NAD + AMP  (cytosol)
   Genes: CP102285_1_1586

6. Deamido-NAD+:L-glutamine amido-ligase (AMP-forming) (rxn00190_c0), EC 6.3.5.1
   H2O + ATP + L-Glutamine + Deamido-NAD → PPi + 2 H+ + NAD + AMP + L-Glutamate  (cytosol)
   Genes: CP102285_1_1586

Genes: CP102285_1_1820, CP102285_1_1586, CP102285_1_2567, CP102285_1_3162